Alternate Carbon and Nitrogen source, Amines and Polyamines Metabolism in an organism or community that the file does not name
Subsystem of lane121s003954_shovill (franciscozorrilla/soil_auxo), a genome-scale metabolic model of an organism or community that the file does not name. It holds 3 reactions.
The model file names no subsystems; reactions are grouped by the subsystem or pathway that their identifiers have in BiGG, VMH, KEGG or MetaCyc, so a group may be only a fragment of its pathway.

- Choline sulfate + H2O => Choline + H+ + Sulfate in the cytosol. CHOLINE-SULFATASE-RXN (EC 3.1.6.6), no gene assigned.
- Glycine betaine + H2O + O2 => N,N-Dimethylglycine + Formaldehyde + Hydrogen peroxide in the cytosol. Glycine betaine demethylase, no gene assigned.
- N,N-Dimethylglycine + H2O + NAD+ <=> Formaldehyde + H+ + NADH + Sarcosine in the cytosol. Dimethylglycine dehydrogenase, no gene assigned.